One subsystem of filtered-Reactions.tbl (DriesClose/Validation-PaRMMoSaHN), a genome-scale metabolic model of an organism or community that the file does not name: 19 reactions and 6 genes.

reaction | equation | compartment | EC | gene rule | PMID
D-Ribose 1,5-phosphomutase | Ribose 1-phosphate <=> ribose-5-phosphate | cytosol | 5.4.2.7, 2.7.5.6 | NOEMGP_05600 or NOEMGP_10765 | -
ATP:beta-D-glucose 6-phosphotransferase | ATP + beta-D-Glucose => H+ + ADP + beta-D-Glucose 6-phosphate | cytosol | 2.7.1.1, 2.7.1.2 | NOEMGP_13210 | -
alpha-D-Glucose 6-phosphate ketol-isomerase | D-glucose-6-phosphate <=> beta-D-Glucose 6-phosphate | cytosol | 5.3.1.9 | NOEMGP_13320 | -
beta-D-Glucose 6-phosphate ketol-isomerase | beta-D-Glucose 6-phosphate <=> D-fructose-6-phosphate | cytosol | 5.3.1.9 | NOEMGP_13320 | -
D-glucose-6-phosphate aldose-ketose-isomerase | D-glucose-6-phosphate <=> D-fructose-6-phosphate | cytosol | 5.3.1.9 | NOEMGP_13320 | -
alpha-D-glucose 1,6-phosphomutase | Glucose-1-phosphate <=> beta-D-Glucose 6-phosphate | cytosol | 5.4.2.2, 2.7.5.1 | NOEMGP_10765 | -
alpha-D-Hexose 1-phosphate 1,6-phosphomutase | alpha-D-Hexose 1-phosphate <=> alpha-D-Hexose 6-phosphate | cytosol | 5.4.2.2, 2.7.5.1 | NOEMGP_10765 | -
1,4-alpha-D-Glucan:orthophosphate alpha-D-glucosyltransferase | Phosphate + Starch => Glucose-1-phosphate + Amylose | cytosol | 2.4.1.1 | NOEMGP_04410 | -
alpha-D-Glucose 1-phosphate 1,6-phosphomutase | Glucose-1-phosphate <=> D-glucose-6-phosphate | cytosol | 5.4.2.2, 2.7.5.1 | NOEMGP_10765 | -
glycogen phosphorylase | Phosphate + branching glycogen <=> Glucose-1-phosphate + glycogen(n-1)branch | cytosol | 2.4.1.1 | NOEMGP_04410 | -
Amylomaltase (maltotriose) | Maltose + Amylotriose <=> D-Glucose + Maltotetraose | cytosol | 2.4.1.25, 2.4.1.3 | NOEMGP_15695 | -
ATP:D-glucose 6-phosphotransferase | D-Glucose + ATP => H+ + ADP + D-glucose-6-phosphate | cytosol | 2.7.1.1, 2.7.1.2 | NOEMGP_13210 | -
Amylomaltase (maltotetraose) | Maltose + Maltotetraose <=> D-Glucose + Maltopentaose | cytosol | 2.4.1.25, 2.4.1.3 | NOEMGP_15695 | -
Amylomaltase (maltopentaose) | Maltose + Maltopentaose <=> D-Glucose + Maltohexaose | cytosol | 2.4.1.25, 2.4.1.3 | NOEMGP_15695 | -
Amylomaltase (maltohexaose) | Maltose + Maltohexaose <=> D-Glucose + Maltoheptaose | cytosol | 2.4.1.25, 2.4.1.3 | NOEMGP_15695 | -
D-Ribose 1,5-phosphomutase | Ribose 1-phosphate <=> alpha-D-Ribose 5-phosphate | cytosol | 5.4.2.7, 2.7.5.6 | NOEMGP_05600 or NOEMGP_10765 | -
ATP:alpha-D-glucose 6-phosphotransferase | ATP + ALPHA-D-GLUCOSE => H+ + ADP + 6-O-phosphonato-alpha-D-glucopyranose | cytosol | 2.7.1.1, 2.7.1.2 | NOEMGP_13210 | -
alpha-D-Glucose 6-phosphate ketol-isomerase | 6-O-phosphonato-alpha-D-glucopyranose <=> 6-O-phosphonato-beta-D-fructofuranose | cytosol | 5.3.1.9 | NOEMGP_13320 | -
R06185 | Phosphate + Dextrin => Glucose-1-phosphate + Amylose | cytosol | 2.4.1.1 | NOEMGP_04410 | -

Subsystem: sucrose biosynthesis II